GCA_001729785.1 (dienerlab/2026_strain_course): sucrose biosynthesis III
Organism: an organism or community that the file does not name
4 reactions and 2 genes.

1. D-glucose-6-phosphate aldose-ketose-isomerase, EC 5.3.1.9
   D-glucose-6-phosphate <=> D-fructose-6-phosphate  (cytosol)
   Genes: CP017183_1_273 or CP017183_1_3494

2. beta-D-Glucose 6-phosphate ketol-isomerase, EC 5.3.1.9
   beta-D-Glucose 6-phosphate <=> D-fructose-6-phosphate  (cytosol)
   Genes: CP017183_1_273 or CP017183_1_3494

3. alpha-D-Glucose 6-phosphate ketol-isomerase, EC 5.3.1.9
   D-glucose-6-phosphate <=> beta-D-Glucose 6-phosphate  (cytosol)
   Genes: CP017183_1_273 or CP017183_1_3494

4. alpha-D-Glucose 6-phosphate ketol-isomerase, EC 5.3.1.9
   6-O-phosphonato-alpha-D-glucopyranose <=> 6-O-phosphonato-beta-D-fructofuranose  (cytosol)
   Genes: CP017183_1_273 or CP017183_1_3494